CfelisWinnie (maureencarey/paradigm): Sterol Metabolism
Organism: an organism or community that the file does not name
6 reactions and 2 genes.
The model file names no subsystems; reactions are grouped by the subsystem or pathway that their identifiers have in BiGG, VMH, KEGG or MetaCyc, so a group may be only a fragment of its pathway.

1. C 22 sterol desaturase  NADP (C22STDS)
   Ergosta 5 7 24 28 trienol + H+ + Nicotinamide adenine dinucleotide phosphate - reduced + O2 -> Ergosta 5 7 22 24 28 tetraen 3beta ol + 2 H2O + Nicotinamide adenine dinucleotide phosphate  (cytosol)
   Genes: CF000777.mRNA-p1 [CF000777_._mRNA-p1]

2. Acyl CoAepisterol acyltransferase  yeast specific (EPISTAT_SC)
   0.01 Episterol + 0.655 Hexadecenoyl-CoA (n-C16:1CoA) + 0.01 Hexacosanoyl CoA n C260CoA + 0.27 Octadecenoyl-CoA (n-C18:1CoA) + 0.02 Palmitoyl-CoA (n-C16:0CoA) + 0.03 Stearoyl-CoA (n-C18:0CoA) + 0.015 Tetradecanoyl-CoA (n-C14:0CoA) -> Coenzyme A + 0.01 Episterol ester yeast specific  (cytosol)
   Genes: CF003147.mRNA-p1 [CF003147_._mRNA-p1]

3. Acyl CoAzymosterol acyltransferase  yeast specific (ZYMSTAT_SC)
   0.655 Hexadecenoyl-CoA (n-C16:1CoA) + 0.01 Hexacosanoyl CoA n C260CoA + 0.27 Octadecenoyl-CoA (n-C18:1CoA) + 0.02 Palmitoyl-CoA (n-C16:0CoA) + 0.03 Stearoyl-CoA (n-C18:0CoA) + 0.015 Tetradecanoyl-CoA (n-C14:0CoA) + 0.01 Zymosterol -> Coenzyme A + 0.01 Zymosterol ester yeast specific  (cytosol)
   Genes: CF003147.mRNA-p1 [CF003147_._mRNA-p1]

4. Acyl CoAergosterol acyltransferase  yeast specific (ERGSTAT_SC)
   0.01 Ergosterol + 0.655 Hexadecenoyl-CoA (n-C16:1CoA) + 0.01 Hexacosanoyl CoA n C260CoA + 0.27 Octadecenoyl-CoA (n-C18:1CoA) + 0.02 Palmitoyl-CoA (n-C16:0CoA) + 0.03 Stearoyl-CoA (n-C18:0CoA) + 0.015 Tetradecanoyl-CoA (n-C14:0CoA) -> Coenzyme A + 0.01 Ergosterol ester yeast specific  (cytosol)
   Genes: CF003147.mRNA-p1 [CF003147_._mRNA-p1]

5. Acyl CoAfecosterol acyltransferase  yeast specific (FECOSTAT_SC)
   0.01 Fecosterol + 0.655 Hexadecenoyl-CoA (n-C16:1CoA) + 0.01 Hexacosanoyl CoA n C260CoA + 0.27 Octadecenoyl-CoA (n-C18:1CoA) + 0.02 Palmitoyl-CoA (n-C16:0CoA) + 0.03 Stearoyl-CoA (n-C18:0CoA) + 0.015 Tetradecanoyl-CoA (n-C14:0CoA) -> Coenzyme A + 0.01 Fecosterol ester yeast specific  (cytosol)
   Genes: CF003147.mRNA-p1 [CF003147_._mRNA-p1]

6. Acyl CoAlanosterol acyltransferase  yeast specific (LANOSTAT_SC)
   0.655 Hexadecenoyl-CoA (n-C16:1CoA) + 0.01 Hexacosanoyl CoA n C260CoA + 0.01 Lanosterol + 0.27 Octadecenoyl-CoA (n-C18:1CoA) + 0.02 Palmitoyl-CoA (n-C16:0CoA) + 0.03 Stearoyl-CoA (n-C18:0CoA) + 0.015 Tetradecanoyl-CoA (n-C14:0CoA) -> Coenzyme A + 0.01 Lanosterol ester yeast specific  (cytosol)
   Genes: CF003147.mRNA-p1 [CF003147_._mRNA-p1]